Fructose and mannose metabolism in an organism or community that the file does not name
Subsystem of Bacillota (hariszaf/metabolic_toy_model), a genome-scale metabolic model of an organism or community that the file does not name. It holds 3 reactions and 4 genes.
The model file names no subsystems; reactions are grouped by the subsystem or pathway that their identifiers have in BiGG, VMH, KEGG or MetaCyc, so a group may be only a fragment of its pathway.

- ATP + D-fructose-1-phosphate => ADP + H+ + D-fructose-1,6-bisphosphate in the cytosol. ATP:D-fructose-1-phosphate 6-phosphotransferase (EC 2.7.1.56), encoded by ENSB:eyOqeY2SRYU4NJ_.
- D-fructose-1-phosphate <=> Glycerone-phosphate + D-Glyceraldehyde in the cytosol. D-Fructose 1-phosphate D-glyceraldehyde-3-phosphate-lyase (EC 4.1.2.13), encoded by ENSB:9nBluNM0mgEUTup.
- D-mannose-6-phosphate <=> D-Mannose1-phosphate in the cytosol. D-Mannose 6-phosphate 1,6-phosphomutase (EC 5.4.2.8), encoded by ENSB:2aOrIJCErnS8jvh or ENSB:ron35uiScBZ8-pu.

Genes: ENSB:eyOqeY2SRYU4NJ_, ENSB:9nBluNM0mgEUTup, ENSB:2aOrIJCErnS8jvh, ENSB:ron35uiScBZ8-pu